One subsystem of EMBL GEMs Mobiluncus curtisii ATCC 43063, a genome-scale metabolic model of Mobiluncus curtisii ATCC 43063: 19 reactions and 21 genes.
The model file names no subsystems; reactions are grouped by the subsystem or pathway that their identifiers have in BiGG, VMH, KEGG or MetaCyc, so a group may be only a fragment of its pathway.

reaction | equation | compartment | EC | gene rule | PMID
Alcohol dehydrogenase (ethanol, NADP) | Ethanol + NADP+ <-> Acetaldehyde + H+ + NADPH | cytosol | 1.1.1.1, 1.1.1.184, 1.1.1.2 | HMPREF0573_RS02360 [WP_013188780_1] | -
Enolase | D-Glycerate 2-phosphate <-> H2O + Phosphoenolpyruvate | cytosol | 4.2.1.11 | eno [WP_036324445_1] | -
Pyruvate kinase | ADP + H+ + Phosphoenolpyruvate -> ATP + Pyruvate | cytosol | 2.7.1.40 | pyk [WP_004007869_1] | -
Hexokinase (D-glucose:ATP) | ATP + D-Glucose -> ADP + D-Glucose 6-phosphate + H+ | cytosol | 2.7.1.2 | HMPREF0573_RS00965 [WP_004008198_1] or HMPREF0573_RS07785 [WP_013189494_1] | -
Glucose-6-phosphate isomerase | D-Glucose 6-phosphate <-> D-Fructose 6-phosphate | cytosol | 5.3.1.9 | pgi [WP_013188692_1] | -
Phosphofructokinase | ATP + D-Fructose 6-phosphate -> ADP + D-Fructose 1,6-bisphosphate + H+ | cytosol | 2.7.1.11 | HMPREF0573_RS08795 [WP_004010601_1] or HMPREF0573_RS01315 [WP_013188693_1] | -
Fructose-bisphosphate aldolase | D-Fructose 1,6-bisphosphate <-> Dihydroxyacetone phosphate + Glyceraldehyde 3-phosphate | cytosol | 4.1.2.13 | fbaA [WP_004007974_1] or HMPREF0573_RS04745 [WP_013189052_1] | -
Triose-phosphate isomerase | Dihydroxyacetone phosphate <-> Glyceraldehyde 3-phosphate | cytosol | 5.3.1.1 | HMPREF0573_RS07865 [WP_004006895_1] or tpiA [WP_004010716_1] | -
Glyceraldehyde-3-phosphate dehydrogenase | Glyceraldehyde 3-phosphate + NAD+ + Phosphate <-> 3-Phospho-D-glyceroyl phosphate + H+ + NADH | cytosol | 1.2.1.59 | WP_013189505.1 | -
Phosphoglycerate kinase | 3-Phospho-D-glycerate + ATP <-> 3-Phospho-D-glyceroyl phosphate + ADP | cytosol | 2.7.2.3 | HMPREF0573_RS07865 [WP_004006895_1] | -
Fructose-bisphosphatase | D-Fructose 1,6-bisphosphate + H2O -> D-Fructose 6-phosphate + Phosphate | cytosol | 3.1.3.11 | HMPREF0573_RS01920 [WP_004008400_1] | -
Phosphofructokinase (ppi-dependent | D-Fructose 6-phosphate + Diphosphate -> D-Fructose 1,6-bisphosphate + H+ + Phosphate | cytosol | 2.7.1.90 | HMPREF0573_RS08795 [WP_004010601_1] | -
PEPCK re | GTP + Oxaloacetate -> CO2 + GDP + Phosphoenolpyruvate | cytosol | 4.1.1.32 | HMPREF0573_RS03950 [WP_004007693_1] | -
Phosphoglycerate mutase | D-Glycerate 2-phosphate <-> 3-Phospho-D-glycerate | cytosol | 5.4.2.12 | HMPREF0573_RS04040 [WP_013188980_1] or WP_013189499.1 | -
1,4-alpha-glucan branching enzyme (glycogen -> bglycogen) | Glycogen -> Branching glycogen | cytosol | 2.4.1.18 | glgB [WP_013189142_1] | -
Glycogen debranching enzyme (bglycogen -> glycogen) | Branching glycogen -> Glycogen | cytosol | 2.4.1.18 | glgX [WP_004010624_1] | -
Glycogen phosphorylase | Glycogen + Phosphate -> D-Glucose 1-phosphate | cytosol | - | WP_013189136.1 or glgB [WP_013189142_1] | -
Glucose-1-phosphate adenylyltransferase | ATP + D-Glucose 1-phosphate + H+ -> ADPglucose + Diphosphate | cytosol | 2.7.7.27 | glgC [WP_004010729_1] | -
Glycogen synthase (ADPGlc) | ADPglucose -> ADP + Glycogen + H+ | cytosol | 2.4.1.21 | - | -

Subsystem: Glycolysis / Gluconeogenesis